A KEGG organism pathway
Organism: Pseudomonas simiae PICF7 (Prokaryotes > Bacteria > other Gammaproteobacteria > Pseudomonas)
Genes are placed on KEGG's reference pathway by orthology. The organism may not use every step.
Only part of this genome's gene assignments is listed here.

[Reactions]
Glycerol => sn-Glycerol 3-phosphate. ATP + Glycerol <=> ADP + sn-Glycerol 3-phosphate (R00847, EC 2.7.1.30). Catalysed by glycerol kinase: glpK (PFLUOLIPICF702655).
Acyl phosphate + sn-Glycerol 3-phosphate => 1-Acyl-sn-glycerol 3-phosphate. Acyl phosphate + sn-Glycerol 3-phosphate <=> 1-Acyl-sn-glycerol 3-phosphate + Orthophosphate (R12241, EC 2.3.1.275). Catalysed by acyl phosphate:glycerol-3-phosphate acyltransferase: PFLUOLIPICF710930.
1,2-Diacyl-sn-glycerol => Phosphatidate. ATP + 1,2-Diacyl-sn-glycerol <=> ADP + Phosphatidate (R02240, EC 2.7.1.107). Catalysed by diacylglycerol kinase (ATP): PFLUOLIPICF702385.
Glycerone => Glycerone phosphate. Phosphoenolpyruvate + Glycerone <=> Pyruvate + Glycerone phosphate (R01012, EC 2.7.1.121). Catalysed by phosphoenolpyruvate---glycerone phosphotransferase subunit DhaK: PFLUOLIPICF725350.
D-Glyceraldehyde <=> D-Glycerate. D-Glyceraldehyde + NAD+ + H2O <=> D-Glycerate + NADH + H+ (R01752, EC 1.2.1.3). Catalysed by aldehyde dehydrogenase (NAD+): PFLUOLIPICF718140, PFLUOLIPICF721905, PFLUOLIPICF726225.
D-Glycerate => 2-Phospho-D-glycerate. D-Glycerate + ATP <=> 2-Phospho-D-glycerate + ADP (R08572, EC 2.7.1.165). Catalysed by glycerate 2-kinase: PFLUOLIPICF722695.
Glycerol <=> D-Glyceraldehyde. Glycerol + NADP+ <=> D-Glyceraldehyde + NADPH + H+ (R01041, EC 1.1.1.2). Catalysed by alcohol dehydrogenase (NADP+): PFLUOLIPICF715235, PFLUOLIPICF726165.

Name of this pathway: Glycerolipid metabolism - Pseudomonas simiae PICF7
KEGG pathway pff00561
Class: Metabolism > Lipid metabolism
